Path2Models BMID000000142175: Alanine, aspartate and glutamate metabolism
Organism: Echinicola vietnamensis (strain DSM 17526 / LMG 23754 / KMM 6221)
27 reactions and 24 genes.
The model assigns no subsystems; reactions are grouped by the KEGG pathway of their KEGG reaction, so a group may be only a fragment of its pathway. Arrows are two-way because the pipeline did not curate directions.

- H2O + L-glutamine zwitterion + 5-phosphoribosyl diphosphate ⇌ diphosphate(3-) + 5-phosphonato-D-ribosylaminium(1-) + L-glutamate in the intracellular. 5-phosphoribosylamine:diphosphate phospho-alpha-D-ribosyltransferase (glutamate-amidating) (EC 2.4.2.14), encoded by Echvi_4653. KEGG R01072.
- H2O + 2 ATP + L-glutamine zwitterion + bicarbonate ⇌ 2 H(+) + carbamoyl phosphate(2-) + 2 ADP + L-glutamate + phosphate in the intracellular. hydrogen-carbonate:L-glutamine amido-ligase (ADP-forming, carbamate-phosphorylating) (EC 6.3.5.5), encoded by Echvi_0226 or Echvi_0768. KEGG R00575.
- H(+) + N-carbamoyl-L-aspartate(2-) + phosphate ⇌ carbamoyl phosphate(2-) + L-aspartate(1-) in the intracellular. carbamoyl-phosphate:L-aspartate carbamoyltransferase (EC 2.1.3.2), encoded by Echvi_4661. KEGG R01397.
- H(+) + IMP(2-) + L-aspartate(1-) + GTP ⇌ 2 H(+) + GDP(2-) + N(6)-(1,2-dicarboxylatoethyl)-AMP(4-) + phosphate in the intracellular. IMP:L-aspartate ligase (GDP-forming) (EC 6.3.4.4), encoded by Echvi_4628. KEGG R01135.
- AMP + fumarate(2-) ⇌ N(6)-(1,2-dicarboxylatoethyl)-AMP(4-) in the intracellular. N6-(1,2-dicarboxyethyl)AMP AMP-lyase (fumarate-forming) (EC 4.3.2.2), encoded by Echvi_0365. KEGG R01083.
- H2O + ATP + L-glutamine zwitterion + L-aspartate(1-) ⇌ H(+) + diphosphate(3-) + AMP + L-asparagine zwitterion + L-glutamate in the intracellular. L-aspartate:L-glutamine amido-ligase (AMP-forming) (EC 6.3.5.4), encoded by Echvi_1262 or Echvi_0080 or Echvi_1243 or Echvi_1244. KEGG R00578.
- NH4(+) + L-aspartate(1-) ⇌ L-asparagine zwitterion + H2O in the intracellular. L-Asparagine amidohydrolase (EC 3.5.1.1, 3.5.1.38, 3.5.5.4), encoded by Echvi_0080 or Echvi_1262. KEGG R00485.
- H(+) + diphosphate(3-) + AMP + L-asparagine zwitterion ⇌ NH4(+) + ATP + L-aspartate(1-) in the intracellular. L-aspartate:ammonia ligase (AMP-forming) (EC 6.3.1.1, 6.3.5.4), encoded by Echvi_0080 or Echvi_1262. KEGG R00483.
- D-aspartate(1-) ⇌ L-aspartate(1-) in the intracellular. aspartate racemase (EC 5.1.1.13), encoded by Echvi_3874. KEGG R00491.
- oxaloacetate + L-glutamate ⇌ 2-oxoglutarate + L-aspartate(1-) in the intracellular. L-Aspartate:2-oxoglutarate aminotransferase (EC 2.6.1.1), encoded by Echvi_0675. KEGG R00355.
- H(+) + 2-oxoglutarate + L-glutamine zwitterion + NADPH ⇌ NADP(+) + 2 L-glutamate in the intracellular. L-Glutamate:NADP+ oxidoreductase (transaminating) (EC 1.4.1.13), encoded by Echvi_1243 or Echvi_1244 or Echvi_0675 or Echvi_1535 or Echvi_1262. KEGG R00114.
- H(+) + NADH(2-) + 2-oxoglutarate + L-glutamine zwitterion ⇌ NAD(+) + 2 L-glutamate in the intracellular. L-glutamate:NAD+ oxidoreductase (transaminating) (EC 1.4.1.14), encoded by Echvi_1243 or Echvi_1244 or Echvi_0675 or Echvi_1535 or Echvi_1262. KEGG R00093.
- H2O + NAD(+) + L-glutamate ⇌ H(+) + NADH(2-) + NH4(+) + 2-oxoglutarate in the intracellular. L-glutamate:NAD+ oxidoreductase (deaminating) (EC 1.4.1.2, 1.4.1.3, 1.4.1.4), encoded by Echvi_1535 or Echvi_0675 or Echvi_1243 or Echvi_1244. KEGG R00243.
- H2O + NADP(+) + L-glutamate ⇌ H(+) + NH4(+) + 2-oxoglutarate + NADPH in the intracellular. L-Glutamate:NADP+ oxidoreductase (deaminating) (EC 1.4.1.13, 1.4.1.2, 1.4.1.3, 1.4.1.4), encoded by Echvi_1535 or Echvi_0675 or Echvi_1243 or Echvi_1244. KEGG R00248.
- pyruvate + L-glutamate ⇌ 2-oxoglutarate + L-alanine zwitterion in the intracellular. L-Alanine:2-oxoglutarate aminotransferase (EC 2.6.1.2), encoded by Echvi_0201 or Echvi_2266 or Echvi_0675. KEGG R00258.
- H2O + L-alanine zwitterion + NAD(+) ⇌ H(+) + NADH(2-) + NH4(+) + pyruvate in the intracellular. L-Alanine:NAD+ oxidoreductase (deaminating) (EC 1.4.1.1), encoded by Echvi_0201 or Echvi_2266. KEGG R00396.
- 2 H(+) + NADH(2-) + succinate(2-) ⇌ 4-oxobutanoate + H2O + NAD(+) in the intracellular. Succinate-semialdehyde:NAD+ oxidoreductase (EC 1.2.1.16, 1.2.1.24), encoded by Echvi_3822. KEGG R00713.
- 2 H2O + (S)-1-pyrroline-5-carboxylate + NAD(+) ⇌ H(+) + NADH(2-) + L-glutamate in the intracellular. (S)-1-pyrroline-5-carboxylate:NAD+ oxidoreductase (EC 1.5.1.-, 1.5.1.12), encoded by Echvi_1300. KEGG R00707.
- H(+) + L-glutamine zwitterion + ADP + phosphate ⇌ NH4(+) + ATP + L-glutamate in the intracellular. L-Glutamate:ammonia ligase (ADP-forming) (EC 6.3.1.2), encoded by Echvi_2357. KEGG R00253.
- 2 H2O + (S)-1-pyrroline-5-carboxylate + NADP(+) ⇌ H(+) + NADPH + L-glutamate in the intracellular. (S)-1-pyrroline-5-carboxylate:NADP+ oxidoreductase (EC 1.5.1.12), encoded by Echvi_1300. KEGG R00708.
- L-glutamine zwitterion + beta-D-fructofuranose 6-phosphate(2-) ⇌ 2-ammonio-2-deoxy-D-glucopyranose 6-phosphate(1-) + L-glutamate in the intracellular. L-glutamine:D-fructose-6-phosphate isomerase (deaminating) (EC 2.6.1.16), encoded by Echvi_1524 or Echvi_3134 or Echvi_3893 or Echvi_4314. KEGG R00768.
- H2O + L-glutamine zwitterion ⇌ NH4(+) + L-glutamate in the intracellular. L-Glutamine amidohydrolase (EC 1.4.1.13, 1.4.7.1, 3.5.1.2, 3.5.1.38, 4.3.3.6, 6.3.5.4, 6.3.5.5), encoded by Echvi_2357. KEGG R00256.
- 2 H(+) + succinate(2-) + NADPH ⇌ 4-oxobutanoate + H2O + NADP(+) in the intracellular. Succinate-semialdehyde:NADP+ oxidoreductase (EC 1.2.1.16, 1.2.1.79), encoded by Echvi_3822. KEGG R00714.
- pyruvate + glycine ⇌ L-alanine zwitterion + glyoxylate in the intracellular. L-Alanine:glyoxylate aminotransferase (EC 2.6.1.44), encoded by Echvi_0201 or Echvi_2266. KEGG R00369.
- pyruvate + L-aspartate(1-) ⇌ L-alanine zwitterion + oxaloacetate in the intracellular. L-alanine:oxaloacetate aminotransferase (EC 2.6.1.12), encoded by Echvi_0201 or Echvi_2266. KEGG R00400.
- H(+) + diphosphate(3-) + AMP + (N(omega)-L-arginino)succinate(1-) ⇌ L-citrulline zwitterion + ATP + L-aspartate(1-) in the intracellular. L-Citrulline:L-aspartate ligase (AMP-forming) (EC 6.3.4.5), encoded by Echvi_3846. KEGG R01954.
- L-argininium(1+) + fumarate(2-) ⇌ (N(omega)-L-arginino)succinate(1-) in the intracellular. 2-(Nomega-L-arginino)succinate arginine-lyase (fumarate-forming) (EC 4.3.2.1), encoded by Echvi_3852. KEGG R01086.

Genes: Echvi_4653, Echvi_0365, Echvi_4628, Echvi_0226, Echvi_0768, Echvi_4661, Echvi_1262, Echvi_0080, Echvi_1243, Echvi_1244, Echvi_3874, Echvi_0675, Echvi_3846, Echvi_3852, Echvi_0201, Echvi_2266, Echvi_3822, Echvi_1535, Echvi_2357, Echvi_1300, Echvi_1524, Echvi_3134, Echvi_3893, Echvi_4314